One subsystem of output_orthofinder_from_LF82 (PaulineGHG/aucomana), a genome-scale metabolic model of an organism or community that the file does not name: 3 reactions and 5 genes.

reaction | equation | compartment | EC | gene rule | PMID
N-acetylgalactosamine-6-phosphate deacetylase | H2O + N-acetyl-D-galactosamine 6-phosphate → D-galactosamine 6-phosphate + acetate | cytosol | - | (SF3172) or (SF0616) | -
tagatose 6-phosphate kinase gatZ | D-tagatofuranose 6-phosphate + ATP → H+ + D-tagatofuranose 1,6-bisphosphate + ADP | cytosol | - | (SF3167) or (SF2157) | -
Tagatose-1,6-bisphosphate aldolase gatY | D-tagatofuranose 1,6-bisphosphate → glycerone phosphate + D-glyceraldehyde 3-phosphate | cytosol | - | SF2158 | -

Subsystem: N-acetyl-D-galactosamine degradation